Cardiolipin Biosynthesis CL(i-13:0/i-21:0/i-22:0/i-18:0) (SMP0060142, PW061090)

Organism: Homo sapiens
Category: Disease

Summary
Cardiolipin (CL) is an important component of the inner mitochondrial membrane where it constitutes about 20% of the total lipid composition. It is essential for the optimal function of numerous enzymes that are involved in mitochondrial energy metabolism. (Wikipedia) Cardiolipin biosynthesis occurs mainly in the mitochondria, but there also exists an alternative synthesis route for CDP-diacylglycerol that takes place in the endoplasmic reticulum. This second route may supplement this pathway. All membrane-localized enzymes are coloured dark green in the image. First, dihydroxyacetone phosphate (or glycerone phosphate) from glycolysis is used by the cytosolic enzyme glycerol-3-phosphate dehydrogenase [NAD(+)] to synthesize sn-glycerol 3-phosphate. Second, the mitochondrial outer membrane enzyme glycerol-3-phosphate acyltransferase esterifies an acyl-group to the sn-1 position of sn-glycerol 3-phosphate to form 1-acyl-sn-glycerol 3-phosphate (lysophosphatidic acid or LPA). Third, the enzyme 1-acyl-sn-glycerol-3-phosphate acyltransferase converts LPA into phosphatidic acid (PA or 1,2-diacyl-sn-glycerol 3-phosphate) by esterifying an acyl-group to the sn-2 position of the glycerol backbone. PA is then transferred to the inner mitochondrial membrane to continue cardiolipin synthesis. Fourth, magnesium-dependent phosphatidate cytidylyltransferase catalyzes the conversion of PA into CDP-diacylglycerol. Fifth, CDP-diacylglycerol--glycerol-3-phosphate 3-phosphatidyltransferase synthesizes phosphatidylglycerophosphate (PGP). Sixth, phosphatidylglycerophosphatase and protein-tyrosine phosphatase dephosphorylates PGP to form phosphatidylglycerol (PG). Last, cardiolipin synthase catalyzes the synthesis of cardiolipin by transferring a phosphatidyl group from a second CDP-diacylglycerol to PG. It requires a divalent metal cation cofactor. Newly synthesized cardiolipins undergo remodeling, a process carried out by the enzyme tafazzin. A mutated tafazzin gene disrupts this post-synthetic remodeling and causes Barth syndrome (BTHS), an X-linked human disease (PMID: 16973164). BTHS patients seem to lack acyl specificity and consequently, many potential cardiolipin species can exist (PMID: 16226238).

Reactions and transport
1. NADH + Dihydroxyacetone phosphate + Hydrogen Ion => NAD + Glycerol 3-phosphate; catalysed by Glycerol-3-phosphate dehydrogenase [NAD(+)], cytoplasmic (GPD1)
2. Isotridecanoyl-CoA + Glycerol 3-phosphate => Coenzyme A + LPA(i-13:0/0:0); catalysed by Glycerol-3-phosphate acyltransferase 1, mitochondrial (GPAM)
3. LPA(i-13:0/0:0) + Isoheneicosanoyl-CoA => Coenzyme A + PA(i-13:0/i-21:0); catalysed by 1-acyl-sn-glycerol-3-phosphate acyltransferase epsilon (AGPAT5)
4. Cytidine triphosphate + PA(i-13:0/i-21:0) => CDP-DG(i-13:0/i-21:0) + Pyrophosphate; catalysed by Phosphatidate cytidylyltransferase 2 (CDS2); EC 2.7.7.41
5. CDP-DG(i-13:0/i-21:0) + Glycerol 3-phosphate => Cytidine monophosphate + PGP(i-13:0/i-21:0); catalysed by CDP-diacylglycerol--glycerol-3-phosphate 3-phosphatidyltransferase, mitochondrial (PGS1); EC 2.7.8.5
6. PGP(i-13:0/i-21:0) + Water => PG(i-13:0/i-21:0) + Phosphate; catalysed by Phosphatidylglycerophosphatase and protein-tyrosine phosphatase 1 (PTPMT1)
7. CDP-DG(i-22:0/i-18:0) + PG(i-13:0/i-21:0) => Cytidine monophosphate + CL(i-13:0/i-21:0/i-22:0/i-18:0); catalysed by Cardiolipin synthase (CRLS1)

Linked pathways
Glycolysis via Dihydroxyacetone phosphate

Proteins
Phosphatidate cytidylyltransferase 2 (CDS2, O95674); Cardiolipin synthase (CRLS1, Q9UJA2); CDP-diacylglycerol--glycerol-3-phosphate 3-phosphatidyltransferase, mitochondrial (PGS1, Q32NB8); Glycerol-3-phosphate acyltransferase 1, mitochondrial (GPAM, Q9HCL2); Glycerol-3-phosphate dehydrogenase [NAD(+)], cytoplasmic (GPD1, P21695); Phosphatidylglycerophosphatase and protein-tyrosine phosphatase 1 (PTPMT1, Q8WUK0); 1-acyl-sn-glycerol-3-phosphate acyltransferase epsilon (AGPAT5, Q9NUQ2)

Metabolites
CDP-DG(i-13:0/i-21:0); CDP-DG(i-22:0/i-18:0); CL(i-13:0/i-21:0/i-22:0/i-18:0); Coenzyme A; Cytidine monophosphate; Cytidine triphosphate; Dihydroxyacetone phosphate; Glycerol 3-phosphate; Hydrogen Ion; Isoheneicosanoyl-CoA; Isotridecanoyl-CoA; LPA(i-13:0/0:0); NAD; NADH; PA(i-13:0/i-21:0); PG(i-13:0/i-21:0); PGP(i-13:0/i-21:0); Phosphate; Pyrophosphate; Water

References
PMID 16678169, PMID 21173190, PMID 22409430, PMID 18238778, PMID 16460752, PMID 24549054, PMID 7772607, PMID 14702039, PMID 17974005